A KEGG organism pathway
Organism: Aeromonas dhakensis (Prokaryotes > Bacteria > other Gammaproteobacteria > Aeromonas) (part 9 of 9)
Projected from a reference pathway through KEGG orthologs, so not all of it need apply to this organism.

Further reactions:
  ITP <=> IDP. ATP + IDP <=> ADP + ITP (R00722, EC 2.7.4.6). Catalysed by nucleoside-diphosphate kinase: CK627_17245.
  Ethanol <=> Acetaldehyde. Ethanol + NAD+ <=> Acetaldehyde + NADH + H+ (R00754, EC 1.1.1.1). Catalysed by S-(hydroxymethyl)glutathione dehydrogenase / alcohol dehydrogenase: CK627_04835; acetaldehyde dehydrogenase / alcohol dehydrogenase: CK627_12985; alcohol dehydrogenase: CK627_18785.
  Maltose 6'-phosphate <=> D-Glucose 6-phosphate. H2O + Maltose 6'-phosphate <=> D-Glucose + D-Glucose 6-phosphate (R00838, EC 3.2.1.122). Catalysed by maltose-6'-phosphate glucosidase: CK627_04320.
  D-Ribose <=> D-Ribose 5-phosphate. ATP + D-Ribose <=> ADP + D-Ribose 5-phosphate (R01051, EC 2.7.1.15). Catalysed by ribokinase: CK627_15440.
  ADP-ribose <=> D-Ribose 5-phosphate. ADP-ribose + H2O <=> AMP + D-Ribose 5-phosphate (R01054, EC 3.6.1.13, 3.6.1.-). Catalysed by ADP-ribose diphosphatase: CK627_01060; ADP compounds hydrolase: CK627_06715.
  Histamine <=> L-Histidine. L-Histidine <=> Histamine + CO2 (R01167, EC 4.1.1.22). Catalysed by histidine decarboxylase: CK627_03395.
  Butanal <=> Butanoyl-CoA. Butanal + CoA + NAD+ <=> Butanoyl-CoA + NADH + H+ (R01172, EC 1.2.1.10). Catalysed by acetaldehyde dehydrogenase / alcohol dehydrogenase: CK627_12985.
  O-Acetyl-L-homoserine <=> L-Homocysteine. O-Acetyl-L-homoserine + Hydrogen sulfide <=> L-Homocysteine + Acetate (R01287, EC 2.5.1.49). Catalysed by O-acetylhomoserine (thiol)-lyase: CK627_06330.
  5-Methylcytosine <=> Thymine. 5-Methylcytosine + H2O <=> Thymine + Ammonia (R01411, EC 3.5.4.1). Catalysed by cytosine/creatinine deaminase: CK627_04145.
  Cob(I)alamin <=> Cobamide coenzyme. ATP + Cob(I)alamin <=> Triphosphate + Cobamide coenzyme (R01492, EC 2.5.1.17). Catalysed by cob(I)alamin adenosyltransferase: CK627_03200, CK627_16915.
  Deoxycytidine <=> dCMP. dCMP + H2O <=> Deoxycytidine + Orthophosphate (R01664, EC 3.1.3.5, 3.1.3.89, 3.1.3.-). Catalysed by 5'-nucleotidase: CK627_09990, CK627_16470; 5'-nucleotidase: CK627_12560; 5'/3'-nucleotidase: CK627_08065; 5'-deoxynucleotidase: CK627_13905; pyrimidine 5'-nucleotidase: CK627_15795; 5'-nucleotidase / UDP-sugar diphosphatase: CK627_21190.
  Pyridoxal <=> Pyridoxamine. Pyridoxamine + H2O + Oxygen <=> Pyridoxal + Ammonia + Hydrogen peroxide (R01710, EC 1.4.3.5). Catalysed by pyridoxamine 5'-phosphate oxidase: pdxH.
  Pyridoxal <=> Pyridoxine. Pyridoxine + Oxygen <=> Pyridoxal + Hydrogen peroxide (R01711, EC 1.4.3.5). Catalysed by pyridoxamine 5'-phosphate oxidase: pdxH.
  (R)-S-Lactoylglutathione <=> (R)-Lactate. (R)-S-Lactoylglutathione + H2O <=> Glutathione + (R)-Lactate (R01736, EC 3.1.2.6). Catalysed by hydroxyacylglutathione hydrolase: CK627_14890, gloB (CK627_18245).
  O-Acetyl-L-homoserine <=> L-Homoserine. Acetyl-CoA + L-Homoserine <=> CoA + O-Acetyl-L-homoserine (R01776, EC 2.3.1.31). Catalysed by homoserine O-succinyltransferase/O-acetyltransferase: CK627_06250.
  D-Glucosamine <=> D-Glucosamine 6-phosphate. ATP + D-Glucosamine <=> ADP + D-Glucosamine 6-phosphate (R01961, EC 2.7.1.8). Catalysed by glucosamine kinase: CK627_10265.
  O-Acetyl-L-homoserine <=> L-Homocysteine. O-Acetyl-L-homoserine + Thiosulfate + Thioredoxin + H+ <=> L-Homocysteine + Sulfite + Thioredoxin disulfide + Acetate (R02026). Catalysed by cystathionine gamma-synthase: metB; O-acetylhomoserine (thiol)-lyase: CK627_06330.
  Mannitol <=> D-Mannitol 1-phosphate. D-Mannitol 1-phosphate + H2O <=> Mannitol + Orthophosphate (R02167, EC 3.1.3.22). Catalysed by mannitol-1-/sugar-/sorbitol-6-phosphatase: CK627_09555; mannitol-1-/sugar-/sorbitol-6-/2-deoxyglucose-6-phosphatase: CK627_14370.
  D-Mannitol 1-phosphate <=> D-Fructose 6-phosphate. D-Mannitol 1-phosphate + NAD+ <=> D-Fructose 6-phosphate + NADH + H+ (R00758, EC 1.1.1.17). Catalysed by mannitol-1-phosphate 5-dehydrogenase: CK627_06540.
  (S)-Lactaldehyde <=> Methylglyoxal. (S)-Lactaldehyde + NAD+ <=> Methylglyoxal + NADH + H+ (R10715, EC 1.1.1.6). Catalysed by glycerol dehydrogenase: gldA, CK627_15940.
  Nicotinamide-beta-riboside <=> Nicotinamide. Nicotinamide-beta-riboside + Orthophosphate <=> Nicotinamide + alpha-D-Ribose 1-phosphate (R02294, EC 2.4.2.1). Catalysed by purine-nucleoside phosphorylase: deoD.
  Nicotinamide-beta-riboside <=> Nicotinamide D-ribonucleotide. Nicotinamide D-ribonucleotide + H2O <=> Nicotinamide-beta-riboside + Orthophosphate (R02323, EC 3.1.3.5). Catalysed by 5'-nucleotidase: CK627_09990, CK627_16470; 5'-nucleotidase: CK627_12560; 5'/3'-nucleotidase: CK627_08065; 5'-nucleotidase / UDP-sugar diphosphatase: CK627_21190.
  Nicotinamide D-ribonucleotide <=> NAD+. NAD+ + H2O <=> AMP + Nicotinamide D-ribonucleotide (R00103, EC 3.6.1.22, 3.6.1.9). Catalysed by NAD+ diphosphatase: CK627_07795; nucleoside triphosphate diphosphatase: CK627_08030.
  Nicotinamide D-ribonucleotide <=> NAD+. ATP + Nicotinamide D-ribonucleotide <=> Diphosphate + NAD+ (R00137, EC 2.7.7.18). Catalysed by nicotinate-nucleotide adenylyltransferase: CK627_09475.
  Nicotinamide D-ribonucleotide <=> Nicotinate D-ribonucleotide. Nicotinamide D-ribonucleotide + H2O <=> Nicotinate D-ribonucleotide + Ammonia (R02322, EC 3.5.1.42). Catalysed by nicotinamide-nucleotide amidase: CK627_00805.
  Deoxycytidine <=> Deoxyuridine. Deoxycytidine + H2O <=> Deoxyuridine + Ammonia (R02485, EC 3.5.4.5). Catalysed by cytidine deaminase: CK627_16540.
  Deoxyuridine <=> dUMP. ATP + Deoxyuridine <=> ADP + dUMP (R02099, EC 2.7.1.21). Catalysed by thymidine kinase: CK627_16900.
  Deoxyuridine <=> dUMP. dUMP + H2O <=> Deoxyuridine + Orthophosphate (R02102, EC 3.1.3.5, 3.1.3.89, 3.1.3.-). Catalysed by 5'-nucleotidase: CK627_09990, CK627_16470; 5'-nucleotidase: CK627_12560; 5'/3'-nucleotidase: CK627_08065; 5'-deoxynucleotidase: CK627_13905; pyrimidine 5'-nucleotidase: CK627_15795; 5'-nucleotidase / UDP-sugar diphosphatase: CK627_21190.
  Deoxyuridine <=> Uracil. Deoxyuridine + Orthophosphate <=> Uracil + 2-Deoxy-D-ribose 1-phosphate (R02484, EC 2.4.2.3, 2.4.2.4, 2.4.2.1). Catalysed by uridine phosphorylase: CK627_09925, CK627_18780; thymidine phosphorylase: deoA; purine-nucleoside phosphorylase: deoD.
  (R)-S-Lactoylglutathione <=> Methylglyoxal. (R)-S-Lactoylglutathione <=> Glutathione + Methylglyoxal (R02530, EC 4.4.1.5). Catalysed by lactoylglutathione lyase: CK627_02105, gloA (CK627_12625).
  Mannitol <=> D-Mannitol 1-phosphate. Protein N(pi)-phospho-L-histidine + Mannitol <=> Protein histidine + D-Mannitol 1-phosphate (R02704, EC 2.7.1.197). Catalysed by mannitol PTS system EIICBA or EIICB component: CK627_06545.
  beta-D-Fructose 6-phosphate <=> alpha-D-Glucose 6-phosphate. alpha-D-Glucose 6-phosphate <=> beta-D-Fructose 6-phosphate (R02740, EC 5.3.1.9). Catalysed by glucose-6-phosphate isomerase: CK627_04525.
  2-Deoxy-D-ribose 1-phosphate <=> 2-Deoxy-D-ribose 5-phosphate (R02749, EC 5.4.2.7). Catalysed by phosphopentomutase: CK627_00430.
  2-Deoxy-D-ribose 5-phosphate <=> D-Glyceraldehyde 3-phosphate. 2-Deoxy-D-ribose 5-phosphate <=> D-Glyceraldehyde 3-phosphate + Acetaldehyde (R01066, EC 4.1.2.4). Catalysed by deoxyribose-phosphate aldolase: CK627_00440.
  2-Deoxy-D-ribose 5-phosphate <=> Deoxyribose. 2-Deoxy-D-ribose 5-phosphate + ADP <=> Deoxyribose + ATP (R02750, EC 2.7.1.15). Catalysed by ribokinase: CK627_15440.
  3-Oxoacyl-[acyl-carrier protein] <=> (3R)-3-Hydroxyacyl-[acyl-carrier protein]. (3R)-3-Hydroxyacyl-[acyl-carrier protein] + NADP+ <=> 3-Oxoacyl-[acyl-carrier protein] + NADPH + H+ (R02767, EC 1.1.1.100). Catalysed by 3-oxoacyl-[acyl-carrier protein] reductase: CK627_03130, CK627_08805, fabG.
  (3R)-3-Hydroxyacyl-[acyl-carrier protein] <=> trans-2,3-Dehydroacyl-[acyl-carrier protein]. (3R)-3-Hydroxyacyl-[acyl-carrier protein] <=> trans-2,3-Dehydroacyl-[acyl-carrier protein] + H2O (R10208, EC 4.2.1.59). Catalysed by 3-hydroxyacyl-[acyl-carrier protein] dehydratase / trans-2-decenoyl-[acyl-carrier protein] isomerase: CK627_15275; 3-hydroxyacyl-[acyl-carrier-protein] dehydratase: fabZ.
  UDP-N-acetylmuramoyl-L-alanine <=> UDP-N-acetylmuramoyl-L-alanyl-D-glutamate. ATP + UDP-N-acetylmuramoyl-L-alanine + D-Glutamate <=> ADP + Orthophosphate + UDP-N-acetylmuramoyl-L-alanyl-D-glutamate (R02783, EC 6.3.2.9). Catalysed by UDP-N-acetylmuramoylalanine--D-glutamate ligase: CK627_01670.
  UDP-N-acetylmuramoyl-L-alanyl-gamma-D-glutamyl-L-lysine <=> UDPMurNAc(oyl-L-Ala-D-gamma-Glu-L-Lys-D-Ala-D-Ala). ATP + UDP-N-acetylmuramoyl-L-alanyl-gamma-D-glutamyl-L-lysine + D-Alanyl-D-alanine <=> ADP + Orthophosphate + UDPMurNAc(oyl-L-Ala-D-gamma-Glu-L-Lys-D-Ala-D-Ala) (R04573, EC 6.3.2.10). Catalysed by UDP-N-acetylmuramoyl-tripeptide--D-alanyl-D-alanine ligase: CK627_01680.
  UDPMurNAc(oyl-L-Ala-D-gamma-Glu-L-Lys-D-Ala-D-Ala) <=> MurAc(oyl-L-Ala-D-gamma-Glu-L-Lys-D-Ala-D-Ala)-diphospho-undecaprenol. UDPMurNAc(oyl-L-Ala-D-gamma-Glu-L-Lys-D-Ala-D-Ala) + di-trans,poly-cis-Undecaprenyl phosphate <=> UMP + MurAc(oyl-L-Ala-D-gamma-Glu-L-Lys-D-Ala-D-Ala)-diphospho-undecaprenol (R05629, EC 2.7.8.13). Catalysed by phospho-N-acetylmuramoyl-pentapeptide-transferase: CK627_01675.
  MurAc(oyl-L-Ala-D-gamma-Glu-L-Lys-D-Ala-D-Ala)-diphospho-undecaprenol <=> Undecaprenyl-diphospho-N-acetylmuramoyl-(N-acetylglucosamine)-L-alanyl-gamma-D-glutamyl-L-lysyl-D-alanyl-D-alanine. MurAc(oyl-L-Ala-D-gamma-Glu-L-Lys-D-Ala-D-Ala)-diphospho-undecaprenol + UDP-N-acetyl-alpha-D-glucosamine <=> Undecaprenyl-diphospho-N-acetylmuramoyl-(N-acetylglucosamine)-L-alanyl-gamma-D-glutamyl-L-lysyl-D-alanyl-D-alanine + UDP (R05662, EC 2.4.1.227). Catalysed by UDP-N-acetylglucosamine--N-acetylmuramyl-(pentapeptide) pyrophosphoryl-undecaprenol N-acetylglucosamine transferase: murG.
  XTP <=> Xanthosine 5'-phosphate. XTP + H2O <=> Xanthosine 5'-phosphate + Diphosphate (R02720, EC 3.6.1.66). Catalysed by XTP/dITP diphosphohydrolase: rdgB.
  Pantetheine <=> Pantetheine 4'-phosphate. ATP + Pantetheine <=> ADP + Pantetheine 4'-phosphate (R02971, EC 2.7.1.33). Catalysed by type I pantothenate kinase: CK627_02440.
  UDP-N-acetylmuramoyl-L-alanine <=> UDP-N-acetylmuramate. ATP + UDP-N-acetylmuramate + L-Alanine <=> ADP + Orthophosphate + UDP-N-acetylmuramoyl-L-alanine (R03193, EC 6.3.2.8). Catalysed by UDP-N-acetylmuramate--alanine ligase: CK627_01655.
  O-Acetyl-L-homoserine <=> L-Cystathionine. O-Acetyl-L-homoserine + L-Cysteine <=> L-Cystathionine + Acetate (R03217, EC 2.5.1.48). Catalysed by cystathionine gamma-synthase: metB.
  2',3'-Cyclic AMP <=> 3'-AMP. 2',3'-Cyclic AMP + H2O <=> 3'-AMP (R03537, EC 3.1.4.16). Catalysed by 2',3'-cyclic-nucleotide 2'-phosphodiesterase / 3'-nucleotidase: CK627_06585.
  3'-AMP <=> Adenosine. 3'-AMP + H2O <=> Adenosine + Orthophosphate (R01562, EC 3.1.3.6). Catalysed by 2',3'-cyclic-nucleotide 2'-phosphodiesterase / 3'-nucleotidase: CK627_06585; 5'/3'-nucleotidase: CK627_08065.
  2',3'-Cyclic UMP <=> 3'-UMP. 2',3'-Cyclic UMP + H2O <=> 3'-UMP (R03538, EC 3.1.4.16). Catalysed by 2',3'-cyclic-nucleotide 2'-phosphodiesterase / 3'-nucleotidase: CK627_06585.
  3'-UMP <=> Uridine. 3'-UMP + H2O <=> Uridine + Orthophosphate (R01877, EC 3.1.3.6). Catalysed by 2',3'-cyclic-nucleotide 2'-phosphodiesterase / 3'-nucleotidase: CK627_06585; 5'/3'-nucleotidase: CK627_08065.
  Carbamate <=> Carbamoyl phosphate. ATP + Carbamate <=> ADP + Carbamoyl phosphate (R01395, EC 2.7.2.2, 6.3.5.5). Catalysed by carbamate kinase: arcC; carbamoyl-phosphate synthase large subunit: carB; carbamoyl-phosphate synthase small subunit: CK627_12185.
  L-Selenocysteine <=> L-Alanine + Hydrogen selenide. L-Selenocysteine + Reduced acceptor <=> Hydrogen selenide + L-Alanine + Acceptor (R03599, EC 4.4.1.16). Catalysed by cysteine desulfurase / selenocysteine lyase: CK627_03525.
  Hydrogen selenide <=> Selenophosphoric acid. ATP + Hydrogen selenide + H2O <=> AMP + Selenophosphoric acid + Orthophosphate (R03595, EC 2.7.9.3). Catalysed by selenide, water dikinase: CK627_14900.
  Selenophosphoric acid <=> L-Selenocysteinyl-tRNA(Sec). L-Seryl-tRNA(Sec) + Selenophosphoric acid <=> L-Selenocysteinyl-tRNA(Sec) + Orthophosphate (R08219, EC 2.9.1.1). Catalysed by L-seryl-tRNA(Ser) seleniumtransferase: CK627_01830, CK627_13470.
  Glutaminyl-tRNA <=> L-Glutamine. ATP + L-Glutamine + tRNA(Gln) <=> AMP + Diphosphate + Glutaminyl-tRNA (R03652, EC 6.1.1.18). Catalysed by glutaminyl-tRNA synthetase: CK627_18435.
  2',3'-Cyclic CMP <=> 3'-CMP. 2',3'-Cyclic CMP + H2O <=> 3'-CMP (R03929, EC 3.1.4.16). Catalysed by 2',3'-cyclic-nucleotide 2'-phosphodiesterase / 3'-nucleotidase: CK627_06585.
  3'-CMP <=> Cytidine. 3'-CMP + H2O <=> Cytidine + Orthophosphate (R02370, EC 3.1.3.6). Catalysed by 2',3'-cyclic-nucleotide 2'-phosphodiesterase / 3'-nucleotidase: CK627_06585; 5'/3'-nucleotidase: CK627_08065.
  3-Hydroxyisovaleryl-CoA <=> 3-Methylcrotonyl-CoA. 3-Hydroxyisovaleryl-CoA <=> 3-Methylcrotonyl-CoA + H2O (R04137, EC 4.2.1.17). Catalysed by 3-hydroxyacyl-CoA dehydrogenase / enoyl-CoA hydratase / 3-hydroxybutyryl-CoA epimerase: fadJ; 3-hydroxyacyl-CoA dehydrogenase / enoyl-CoA hydratase / 3-hydroxybutyryl-CoA epimerase / enoyl-CoA isomerase: fadB.
  2-Aminoethylphosphonate <=> Phosphonoacetaldehyde. 2-Aminoethylphosphonate + Pyruvate <=> Phosphonoacetaldehyde + L-Alanine (R04152, EC 2.6.1.37). Catalysed by 2-aminoethylphosphonate-pyruvate transaminase: phnW (CK627_16360).
  Globoside <=> alpha-D-Galactosyl-(1->4)-beta-D-galactosyl-(1->4)-beta-D-glucosyl-(1<->1)-ceramide. alpha-D-Galactosyl-(1->4)-beta-D-galactosyl-(1->4)-beta-D-glucosyl-(1<->1)-ceramide + N-Acetyl-D-galactosamine <=> Globoside + H2O (R04184, EC 3.2.1.52). Catalysed by hexosaminidase: CK627_10260, CK627_18440.
  alpha-D-Galactosyl-(1->4)-beta-D-galactosyl-(1->4)-beta-D-glucosyl-(1<->1)-ceramide <=> Lactosylceramide. alpha-D-Galactosyl-(1->4)-beta-D-galactosyl-(1->4)-beta-D-glucosyl-(1<->1)-ceramide + H2O <=> D-Galactose + Lactosylceramide (R03618, EC 3.2.1.22). Catalysed by alpha-galactosidase: CK627_16525.
  (2S,3S)-3-Hydroxy-2-methylbutanoyl-CoA <=> 2-Methylacetoacetyl-CoA. (2S,3S)-3-Hydroxy-2-methylbutanoyl-CoA + NAD+ <=> 2-Methylacetoacetyl-CoA + NADH + H+ (R04203, EC 1.1.1.35). Catalysed by 3-hydroxyacyl-CoA dehydrogenase / enoyl-CoA hydratase / 3-hydroxybutyryl-CoA epimerase: fadJ; 3-hydroxyacyl-CoA dehydrogenase / enoyl-CoA hydratase / 3-hydroxybutyryl-CoA epimerase / enoyl-CoA isomerase: fadB.
  (2S,3S)-3-Hydroxy-2-methylbutanoyl-CoA <=> 2-Methylbut-2-enoyl-CoA. (2S,3S)-3-Hydroxy-2-methylbutanoyl-CoA <=> 2-Methylbut-2-enoyl-CoA + H2O (R04204, EC 4.2.1.17). Catalysed by 3-hydroxyacyl-CoA dehydrogenase / enoyl-CoA hydratase / 3-hydroxybutyryl-CoA epimerase: fadJ; 3-hydroxyacyl-CoA dehydrogenase / enoyl-CoA hydratase / 3-hydroxybutyryl-CoA epimerase / enoyl-CoA isomerase: fadB.
  N-Acetyl-D-galactosaminyl-(N-acetylneuraminyl)-D-galactosyl-D-glucosylceramide <=> GM3. N-Acetyl-D-galactosaminyl-(N-acetylneuraminyl)-D-galactosyl-D-glucosylceramide + H2O <=> GM3 + N-Acetyl-D-galactosamine (R04586, EC 3.2.1.52). Catalysed by hexosaminidase: CK627_10260, CK627_18440.
  L-Selenocysteine <=> L-Selenocystathionine. O-Phosphorylhomoserine + L-Selenocysteine <=> L-Selenocystathionine + Orthophosphate (R04944, EC 2.5.1.48). Catalysed by cystathionine gamma-synthase: metB.
  L-Selenocystathionine <=> Selenohomocysteine. L-Selenocystathionine + H2O <=> Selenohomocysteine + Ammonia + Pyruvate (R04941, EC 4.4.1.13). Catalysed by cysteine-S-conjugate beta-lyase: CK627_10210, CK627_19005.
  Selenohomocysteine <=> L-Selenomethionine. Selenohomocysteine + 5-Methyltetrahydropteroyltri-L-glutamate <=> L-Selenomethionine + Tetrahydropteroyltri-L-glutamate (R09365, EC 2.1.1.13, 2.1.1.14). Catalysed by 5-methyltetrahydrofolate--homocysteine methyltransferase: CK627_05955; 5-methyltetrahydropteroyltriglutamate--homocysteine methyltransferase: CK627_16270.
  L-Selenomethionine <=> Methaneselenol. L-Selenomethionine + H2O <=> Methaneselenol + Ammonia + 2-Oxobutanoate (R04770, EC 4.4.1.11). Catalysed by methionine-gamma-lyase: CK627_16315.
  L-Selenomethionine <=> Selenomethionyl-tRNA(Met). ATP + L-Selenomethionine + tRNA(Met) <=> AMP + Diphosphate + Selenomethionyl-tRNA(Met) (R04773, EC 6.1.1.10). Catalysed by methionyl-tRNA synthetase: metG (CK627_14935).
  L-Selenocysteine <=> L-Selenocystathionine. O-Succinyl-L-homoserine + L-Selenocysteine <=> L-Selenocystathionine + Succinate (R04946, EC 2.5.1.48). Catalysed by cystathionine gamma-synthase: metB.
  GA2 <=> Lactosylceramide. GA2 + H2O <=> Lactosylceramide + N-Acetyl-D-galactosamine (R03492, EC 3.2.1.52). Catalysed by hexosaminidase: CK627_10260, CK627_18440.
  2',3'-Cyclic GMP <=> Guanosine 3'-phosphate. 2',3'-Cyclic GMP + H2O <=> Guanosine 3'-phosphate (R05135, EC 3.1.4.16). Catalysed by 2',3'-cyclic-nucleotide 2'-phosphodiesterase / 3'-nucleotidase: CK627_06585.
  Guanosine 3'-phosphate <=> Guanosine. Guanosine 3'-phosphate + H2O <=> Guanosine + Orthophosphate (R02148, EC 3.1.3.6). Catalysed by 2',3'-cyclic-nucleotide 2'-phosphodiesterase / 3'-nucleotidase: CK627_06585; 5'/3'-nucleotidase: CK627_08065.
  trans-3-Chloroallyl aldehyde <=> trans-3-Chloro-2-propene-1-ol. trans-3-Chloro-2-propene-1-ol + NAD+ <=> trans-3-Chloroallyl aldehyde + NADH + H+ (R05233, EC 1.1.1.1). Catalysed by S-(hydroxymethyl)glutathione dehydrogenase / alcohol dehydrogenase: CK627_04835; acetaldehyde dehydrogenase / alcohol dehydrogenase: CK627_12985; alcohol dehydrogenase: CK627_18785.
  cis-3-Chloroallyl aldehyde <=> cis-3-Chloro-2-propene-1-ol. cis-3-Chloro-2-propene-1-ol + NAD+ <=> cis-3-Chloroallyl aldehyde + NADH + H+ (R05234, EC 1.1.1.1). Catalysed by S-(hydroxymethyl)glutathione dehydrogenase / alcohol dehydrogenase: CK627_04835; acetaldehyde dehydrogenase / alcohol dehydrogenase: CK627_12985; alcohol dehydrogenase: CK627_18785.
  Reduced riboflavin <=> Riboflavin. Reduced riboflavin + NADP+ <=> Riboflavin + NADPH + H+ (R05707, EC 1.5.1.41). Catalysed by NAD(P)H-flavin reductase: CK627_04255.
  L-Allothreonine <=> Glycine. L-Allothreonine <=> Glycine + Acetaldehyde (R06171, EC 4.1.2.49). Catalysed by L-allo-threonine aldolase: CK627_17035.
  (R)-Lipoate <=> Lipoyl-AMP. ATP + (R)-Lipoate <=> Diphosphate + Lipoyl-AMP (R07770, EC 6.3.1.20). Catalysed by lipoate---protein ligase: lplA.
  N-Acetyl-D-galactosamine <=> N-Acetyl-D-galactosamine 6-phosphate. N-Acetyl-D-galactosamine + Protein N(pi)-phospho-L-histidine <=> N-Acetyl-D-galactosamine 6-phosphate + Protein histidine (R08366, EC 2.7.1.-). Catalysed by N-acetylgalactosamine PTS system EIIA component: CK627_07985; N-acetylgalactosamine PTS system EIIB component: CK627_07970; N-acetylgalactosamine PTS system EIIC component: CK627_07965; N-acetylgalactosamine PTS system EIID component: CK627_07960.
  N-Acetyl-D-galactosamine 6-phosphate <=> D-Galactosamine 6-phosphate. N-Acetyl-D-galactosamine 6-phosphate + H2O <=> D-Galactosamine 6-phosphate + Acetate (R05168, EC 3.5.1.-). Catalysed by N-acetylgalactosamine-6-phosphate deacetylase: nagA (CK627_07980).
  D-Galactosamine <=> D-Galactosamine 6-phosphate. D-Galactosamine + Protein N(pi)-phospho-L-histidine <=> D-Galactosamine 6-phosphate + Protein histidine (R08367, EC 2.7.1.-). Catalysed by N-acetylgalactosamine PTS system EIIA component: CK627_07985.
  Reduced riboflavin <=> Riboflavin. Reduced riboflavin + NAD+ <=> Riboflavin + NADH + H+ (R09750, EC 1.5.1.41). Catalysed by NAD(P)H-flavin reductase: CK627_04255.
  Linamarin <=> Acetone cyanohydrin. Linamarin + H2O <=> Acetone cyanohydrin + beta-D-Glucose (R10040, EC 3.2.1.21). Catalysed by beta-glucosidase: CK627_12380.
  Propane-1,2-diol <=> Hydroxyacetone. Propane-1,2-diol + NAD+ <=> Hydroxyacetone + NADH + H+ (R10717, EC 1.1.1.6). Catalysed by glycerol dehydrogenase: gldA, CK627_15940.
  L-Allothreonine <=> L-2-Amino-3-oxobutanoic acid. L-Allothreonine + NADP+ <=> L-2-Amino-3-oxobutanoic acid + NADPH + H+ (R10851, EC 1.1.1.381). Catalysed by 3-hydroxy acid dehydrogenase / malonic semialdehyde reductase: CK627_06305.
  (S)-2-Aminobutanoate <=> 2-Oxobutanoate. (S)-2-Aminobutanoate + 2-Oxoglutarate <=> 2-Oxobutanoate + L-Glutamate (R10991, EC 2.6.1.42). Catalysed by branched-chain amino acid aminotransferase: CK627_03280.
  (S)-2-Aminobutanoate <=> gamma-L-Glutamyl-L-2-aminobutyrate. ATP + L-Glutamate + (S)-2-Aminobutanoate <=> ADP + Orthophosphate + gamma-L-Glutamyl-L-2-aminobutyrate (R10993, EC 6.3.2.2). Catalysed by glutamate---cysteine ligase: CK627_07480.
  gamma-L-Glutamyl-L-2-aminobutyrate <=> Ophthalmate. ATP + gamma-L-Glutamyl-L-2-aminobutyrate + Glycine <=> ADP + Orthophosphate + Ophthalmate (R10994, EC 6.3.2.3). Catalysed by glutathione synthase: CK627_10120.
  (R)-Lipoate <=> Enzyme N6-(lipoyl)lysine. ATP + (R)-Lipoate + [Lipoyl-carrier protein]-L-lysine <=> Protein N6-(lipoyl)lysine + AMP + Diphosphate (R11143, EC 6.3.1.20). Catalysed by lipoate---protein ligase: lplA.
  H. pylori KDO2-lipid IVA <=> Stearoyl-KDO2-lipid IVA. Octadecanoyl-[acyl-carrier protein] + H. pylori KDO2-lipid IVA <=> Stearoyl-KDO2-lipid IVA + Acyl-carrier protein (R12193, EC 2.3.1.-). Catalysed by Kdo2-lipid IVA lauroyltransferase/acyltransferase: CK627_01075.
  Acyl-[acyl-carrier protein] <=> Acyl phosphate. Acyl-[acyl-carrier protein] + Orthophosphate <=> Acyl phosphate + Acyl-carrier protein (R12240, EC 2.3.1.274). Catalysed by phosphate acyltransferase: CK627_15005.
  (R)-Lipoate <=> Lipoylprotein. ATP + (R)-Lipoate + Glycine cleavage system H <=> Lipoylprotein + AMP + Diphosphate (R12433, EC 6.3.1.20). Catalysed by lipoate---protein ligase: lplA.
  Dihydrolipoate <=> Dihydrolipoyl-AMP. ATP + Dihydrolipoate <=> Dihydrolipoyl-AMP + Diphosphate (R12434). Catalysed by lipoate---protein ligase: lplA.
  Daidzin <=> Daidzein. Daidzin + H2O <=> Daidzein + beta-D-Glucose (R13051, EC 3.2.1.21). Catalysed by beta-glucosidase: CK627_12380.
  Acyl-[acyl-carrier protein] + Malonyl-[acyl-carrier protein] <=> 3-Oxoacyl-[acyl-carrier protein] + CO2 + Acyl-carrier protein (R02768, EC 2.3.1.179, 2.3.1.41). Catalysed by 3-oxoacyl-[acyl-carrier-protein] synthase I: CK627_08795, CK627_16450; 3-oxoacyl-[acyl-carrier-protein] synthase II: CK627_08810, fabF.

Other genes on the map:
  ccoN (CK627_15350): cytochrome-c oxidase, cbb3-type subunit I [K00404; EC 7.1.1.9]
  ccoO (CK627_15355): cytochrome-c oxidase, cbb3-type subunit II [K00405]
  ccoP (CK627_15365): cytochrome-c oxidase, cbb3-type subunit III [K00406]
  CK627_15360: CcoQ/FixQ family Cbb3-type cytochrome c oxidase assembly chaperone [K00407]
  petA (CK627_01760): ubiquinol-cytochrome c reductase iron-sulfur subunit [K00411; EC 7.1.1.8]
  CK627_01755: cytochrome b [K00412]
  CK627_01750: cytochrome c1 [K00413]
  CK627_00210: cytochrome bd-I oxidase subunit CydX [K00424; EC 7.1.1.7]
  CK627_17845: cytochrome bd-I oxidase subunit CydX [K00424; EC 7.1.1.7]
  CK627_05630: acyl-CoA desaturase [K00507; EC 1.14.19.1]
  CK627_04005: F0F1 ATP synthase subunit A [K02108]
  CK627_04015: F0F1 ATP synthase subunit B [K02109]
  CK627_04010: ATP synthase subunit C [K02110]
  atpA (CK627_04025): F0F1 ATP synthase subunit alpha [K02111; EC 7.1.2.2, 7.2.2.1]
  atpD (CK627_04035): ATP synthase subunit beta [K02112; EC 7.1.2.2, 7.2.2.1]
  CK627_04020: F0F1 ATP synthase subunit delta [K02113]
  atpC (CK627_04040): F0F1 ATP synthase subunit epsilon [K02114]
  CK627_04030: F0F1 ATP synthase subunit gamma [K02115]
  CK627_11075: cytochrome o ubiquinol oxidase subunit III [K02299]
  CK627_11080: cytochrome o ubiquinol oxidase subunit IV [K02300]
  CK627_18450: glucosamine-6-phosphate deaminase [K02564; EC 3.5.99.6]
  waaF (CK627_04605): lipopolysaccharide heptosyltransferase II [K02843; EC 2.4.99.24]
  CK627_02485: cytochrome C [K03532]
  CK627_09040: pentaheme c-type cytochrome TorC [K03532]
  CK627_09030: molecular chaperone TorD [K03533]
  CK627_01690: peptidoglycan glycosyltransferase FtsI [K03587; EC 3.4.16.4]
  CK627_14425: monofunctional biosynthetic peptidoglycan transglycosylase [K03814; EC 2.4.99.28]
  CK627_13155: NAD(P)/FAD-dependent oxidoreductase [K03885; EC 1.6.5.9]
  mrcB (CK627_22090): penicillin-binding protein 1B [K05365; EC 2.4.99.28, 3.4.16.4]
  CK627_09755: penicillin-sensitive transpeptidase [K05366; EC 2.4.99.28, 3.4.16.4]
  pbpC (CK627_17550): penicillin-binding protein 1C [K05367; EC 2.4.99.28]
  mrdA (CK627_09460): penicillin-binding protein 2 [K05515; EC 3.4.16.4]
  CK627_09440: D-alanyl-D-alanine carboxypeptidase [K07258; EC 3.4.16.4]
  dacB (CK627_12945): D-alanyl-D-alanine carboxypeptidase/D-alanyl-D-alanine-endopeptidase [K07259; EC 3.4.16.4, 3.4.21.-]
  CK627_17305: SCP2 domain-containing protein [K24843]

The pathway described above: Metabolic pathways - Aeromonas dhakensis
KEGG pathway adh01100

Modules complete in this genome:
  Valine/isoleucine biosynthesis, pyruvate => valine / 2-oxobutanoate => isoleucine (M00019)
  Serine biosynthesis, glycerate-3P => serine (M00020)
  Cysteine biosynthesis, serine => cysteine (M00021)
  Shikimate pathway, phosphoenolpyruvate + erythrose-4P => chorismate (M00022)
  Tryptophan biosynthesis, chorismate => tryptophan (M00023)
  Phenylalanine biosynthesis, chorismate => phenylpyruvate => phenylalanine (M00024)
  Tyrosine biosynthesis, chorismate => HPP => tyrosine (M00025)
  GABA (gamma-Aminobutyrate) shunt (M00027)
  Riboflavin biosynthesis, plants and bacteria, GTP => riboflavin/FMN/FAD (M00125)
  Tetrahydrofolate biosynthesis, GTP => THF (M00126)
  Fumarate reductase, prokaryotes (M00150)
  Histidine biosynthesis, PRPP => histidine (M00026)
  Ornithine biosynthesis, glutamate => ornithine (M00028)
  Thiamine biosynthesis, prokaryotes, AIR (+ DXP/tyrosine) => TMP/TPP (M00127)
  De novo purine biosynthesis, PRPP + glutamine => IMP (M00048)
  Adenine ribonucleotide biosynthesis, IMP => ADP,ATP (M00049)
  Guanine ribonucleotide biosynthesis, IMP => GDP,GTP (M00050)
  De novo pyrimidine biosynthesis, glutamine (+ PRPP) => UMP (M00051)
  Pyrimidine ribonucleotide biosynthesis, UMP => UDP/UTP,CDP/CTP (M00052)
  Cytochrome c oxidase, cbb3-type (M00156)
  Deoxyribonucleotide biosynthesis, ADP/GDP/CDP/UDP => dATP/dGTP/dCTP/dUTP (M00053)
  Leucine degradation, leucine => acetoacetate + acetyl-CoA (M00036)
  beta-Oxidation, acyl-CoA synthesis (M00086)
  KDO2-lipid A biosynthesis, Raetz pathway, LpxL-LpxM type (M00060)
  CMP-KDO biosynthesis, ribulose-5P => CMP-KDO (M00063)
  ADP-LDmanHep biosynthesis, sedoheptulose-7P => ADP-LDmanHep (M00064)
  C1-unit interconversion, prokaryotes (M00140)
  Cytochrome bd ubiquinol oxidase (M00153)
  Tyrosine degradation, tyrosine => homogentisate (M00044)
  Histidine degradation, histidine => N-formiminoglutamate => glutamate (M00045)
  NADH:quinone oxidoreductase, prokaryotes (M00144)
  Succinate dehydrogenase, prokaryotes (M00149)
  Citrate cycle, first carbon oxidation, oxaloacetate => 2-oxoglutarate (M00010)
  Citrate cycle, second carbon oxidation, 2-oxoglutarate => oxaloacetate (M00011)
  Glyoxylate cycle (M00012)
  Glycolysis, core module involving three-carbon compounds (M00002)
  Gluconeogenesis, oxaloacetate => fructose-6P (M00003)
  PRPP biosynthesis, ribose-5P => PRPP (M00005)
  Glycolysis (Embden-Meyerhof pathway), glucose => pyruvate (M00001)
  NAD biosynthesis, aspartate => quinolinate => NAD (M00115)
  Menaquinone biosynthesis, chorismate (+ polyprenyl-PP) => menaquinol (M00116)
  Ubiquinone biosynthesis, prokaryotes, chorismate (+ polyprenyl-PP) => ubiquinol (M00117)
  Glutathione biosynthesis, glutamate => glutathione (M00118)
  Pentose phosphate pathway, non-oxidative phase, fructose-6P => ribose-5P (M00007)
  Citrate cycle (TCA cycle, Krebs cycle) (M00009)
  Proline biosynthesis, glutamate => proline (M00015)
  Lysine biosynthesis, succinyl-DAP pathway, aspartate => lysine (M00016)
  Methionine biosynthesis, aspartate => homoserine => methionine (M00017)
  Threonine biosynthesis, aspartate => homoserine => threonine (M00018)
  Coenzyme A biosynthesis, pantothenate => CoA (M00120)
  Heme biosynthesis, plants and bacteria, glutamate => heme (M00121)
  Biotin biosynthesis, pimeloyl-ACP/CoA => biotin (M00123)
  Pyridoxal phosphate biosynthesis, erythrose-4P => pyridoxal-P (M00124)
  Assimilatory sulfate reduction, sulfate => H2S (M00176)
  Cytochrome bc1 complex respiratory unit (M00151)
  UDP-Glc biosynthesis, Glc => UDP-Glc (M00549)
  Glycine cleavage system (M00621)
  Galactose degradation, Leloir pathway, galactose => alpha-D-glucose-1P (M00632)
  Und-P-alpha-L-Ara4N biosynthesis, UDP-Glc => UDP-L-Ara4FN => Und-P-alpha-L-Ara4N (M00761)
  Cytochrome o ubiquinol oxidase (M00417)
  UDP-Gal biosynthesis, Gal => UDP-Gal (M00554)
  Dissimilatory nitrate reduction, nitrate => ammonia (M00530)
  Isoleucine biosynthesis, threonine => 2-oxobutanoate => isoleucine (M00570)
  F-type ATPase, prokaryotes and chloroplasts (M00157)
  Phosphate acetyltransferase-acetate kinase pathway, acetyl-CoA => acetate (M00579)
  Leucine biosynthesis, 2-oxoisovalerate => 2-oxoisocaproate (M00432)
  Fatty acid biosynthesis, initiation (M00082)
  Fatty acid biosynthesis, elongation (M00083)
  CAM (Crassulacean acid metabolism), dark (M00168)
  Pyruvate oxidation, pyruvate => acetyl-CoA (M00307)
  beta-Oxidation (M00087)
  Phosphatidylethanolamine (PE) biosynthesis, PA => PS => PE (M00093)
  Arginine biosynthesis, ornithine => arginine (M00844)
  Siroheme biosynthesis, glutamyl-tRNA => siroheme (M00846)
  Glycogen degradation, glycogen => glucose-6P (M00855)
  dTDP-L-Rha biosynthesis, Glc-1P => dTDP-L-Rha (M00793)
  Glycogen biosynthesis, glucose-1P => glycogen/starch (M00854)
  Lipoic acid biosynthesis, plants and bacteria, octanoyl-ACP => dihydrolipoyl-E2/H (M00881)
  Molybdenum cofactor biosynthesis, GTP => molybdenum cofactor (M00880)
  Pyrimidine deoxyribonucleotide biosynthesis, UDP => dTTP (M00938)
  Proline degradation, proline => glutamate (M00970)
  Guanine ribonucleotide degradation, GMP => Urate (M00959)
  UDP-GlcNAc biosynthesis, prokaryotes, Fru-6P => UDP-GlcNAc (M00909)
  Adenine ribonucleotide degradation, AMP => Urate (M00958)
  Ubiquinone biosynthesis, O2-independent, prokaryotes, chorismate (+ polyprenyl-PP) => ubiquinol (M00989)
  UDP-MurNAc biosynthesis, Fru-6P => UDP-MurNAc (M00995)
  UDP-GlcA/GalA biosynthesis, UDP-Glc => UDP-GlcA => UDP-GalA (M00999)
  GDP-D-Rha4N biosynthesis, Fru-6P => GDP-D-Rha4N (M01006)
  UDP-QuiNAc biosynthesis, UDP-GlcNAc => UDP-QuiNAc (M01009)
  UDP-MurNAc biosynthesis, anhMurNAc => UDP-MurNAc (M00996)
  Methylcitrate cycle (M00982)
  GDP-Man biosynthesis, Fru-6P => GDP-Man (M01000)
  Sulfur reduction, sulfur => sulfide (M00986)

Related pathways:
  Glycolysis / Gluconeogenesis; Citrate cycle (TCA cycle); Pentose phosphate pathway; Pentose and glucuronate interconversions; Fructose and mannose metabolism; Galactose metabolism; Ascorbate and aldarate metabolism; Fatty acid biosynthesis; Fatty acid degradation; Ubiquinone and other terpenoid-quinone biosynthesis; Oxidative phosphorylation; Arginine biosynthesis; Purine metabolism; Pyrimidine metabolism; Alanine, aspartate and glutamate metabolism; Glycine, serine and threonine metabolism; Monobactam biosynthesis; Cysteine and methionine metabolism; Valine, leucine and isoleucine degradation; Valine, leucine and isoleucine biosynthesis; Lysine biosynthesis; Lysine degradation; Arginine and proline metabolism; Carbapenem biosynthesis; Histidine metabolism; Tyrosine metabolism; Phenylalanine metabolism; Benzoate degradation; Tryptophan metabolism; Phenylalanine, tyrosine and tryptophan biosynthesis; Novobiocin biosynthesis; beta-Alanine metabolism; Taurine and hypotaurine metabolism; Phosphonate and phosphinate metabolism; Selenocompound metabolism; Cyanoamino acid metabolism; D-Amino acid metabolism; Glutathione metabolism; Starch and sucrose metabolism; Other glycan degradation; Amino sugar and nucleotide sugar metabolism; Streptomycin biosynthesis; Polyketide sugar unit biosynthesis; Acarbose and validamycin biosynthesis; Lipopolysaccharide biosynthesis; O-Antigen nucleotide sugar biosynthesis; Exopolysaccharide biosynthesis; Peptidoglycan biosynthesis; Teichoic acid biosynthesis; Glycerolipid metabolism; Inositol phosphate metabolism; Glycerophospholipid metabolism; alpha-Linolenic acid metabolism; Sphingolipid metabolism; Pyruvate metabolism; Chloroalkane and chloroalkene degradation; Naphthalene degradation; Aminobenzoate degradation; Glyoxylate and dicarboxylate metabolism; Nitrotoluene degradation; Propanoate metabolism; Styrene degradation; Butanoate metabolism; C5-Branched dibasic acid metabolism; One carbon pool by folate; Methane metabolism; Carbon fixation by Calvin cycle; Other carbon fixation pathways; Thiamine metabolism; Riboflavin metabolism; Vitamin B6 metabolism; Nicotinate and nicotinamide metabolism; Pantothenate and CoA biosynthesis; Biotin metabolism; Lipoic acid metabolism; Folate biosynthesis; Porphyrin metabolism; Terpenoid backbone biosynthesis; Pinene, camphor and geraniol degradation; Nitrogen metabolism; Sulfur metabolism; Caprolactam degradation; Degradation of flavonoids; Biosynthesis of various other secondary metabolites; Biosynthesis of various plant secondary metabolites; Biosynthesis of unsaturated fatty acids; Biosynthesis of siderophore group nonribosomal peptides
